Organism: Saccharomyces cerevisiae
Category: Metabolite Pathway / Metabolic

Summary
The biosynthesis of cardiolipin (CL) begins in the endoplasmic reticulum. Glycerone phosphate interacts with an NADPH resulting in the release of NADP and glycerol 3-phosphate. Glycerol 3-phosphate reacts with glycerol-3-phosphate O-acyltransferase resulting in the release of 1-acyl-sn-glycerol 3-phosphate (lysophosphatidic acid or LysoPA). The resulting compound reacts with an acyl-CoA via lysophosphatidate acyltransferase, resulting in the release of a phosphatidic acid (PA or 1,2-diacyl-sn-glycerol 3-phosphate). Phosphatidic acid is transported to the mitochondrial outer membrane. Once in, it gets transported into the mitochondrial inner membrane. The phosphatidic acid reacts with cytidine triphosphate through a phosphatidate cytidyltransferase resulting in the release of a CDP-diacylglycerol (CDP-DG). The resulting compound reacts with a glycerol 3-phosphate through a CDP-diacylglycerol-glycerol-3-phosphate 3-phosphatidyltransferase resulting in the release of cytidine monophosphate and phosphatidylglycerophosphate (PGP). PGP reacts with phosphatidylglycerophosphatase GEP4 resulting in the release of phosphatidylglycerol (PG). PG reacts with a CDP-DG through a cardiolipin synthase resulting in the release of CL and cytidine monophosphate. Cardiolipin remodelling begins with the removal of an acyl chain to form 1-monolysocardiolipin (1-MLCL) via the lipase Cld1p. This is followed by the enzyme Taz1p transferring an acyl chain from a phospholipid (e.g. phosphatidylcholine) to reform cardiolipin.

Proteins
Glycerol-3-phosphate O-acyltransferase 2 (GPT2, P36148); Glycerol-3-phosphate O-acyltransferase 1 (SCT1, P32784); acyl-CoA:lyso-phospholipid acyltransferase (ALE1, Q08548); Probable 1-acyl-sn-glycerol-3-phosphate acyltransferase (SLC1, P33333); Lipase 4 (TGL4, P36165); Lysophosphatidic acid:oleoyl-CoA acyltransferase 1 (LOA1, Q06508); Lipase 5 (TGL5, Q12043); CDP-diacylglycerol--glycerol-3-phosphate 3-phosphatidyltransferase (PGS1, P25578); Phosphatidate cytidylyltransferase, mitochondrial (TAM41, P53230); Phosphatidylglycerophosphatase GEP4, mitochondrial (GEP4, P38812); Protein UPS1, mitochondrial (UPS1, Q05776); Mitochondrial distribution and morphology protein 34 (MDM34, P53083); Phosphatidate cytidylyltransferase (CDS1, P38221); Mitochondrial distribution and morphology protein 35 (MDM35, O60200); Maintenance of mitochondrial morphology protein 1 (MMM1, P41800); Mitochondrial distribution and morphology protein 10 (MDM10, P18409); Mitochondrial distribution and morphology protein 12 (MDM12, Q92328); Cardiolipin synthase (CMP-forming) (CRD1, Q07560); lipase Cldp1 (CENPK1137D_3078, N1P9W4); transacylase Taz1p (CENPK1137D_1833, N1NWI7)

Metabolites
(2E)-Hexadecenoyl-CoA; 1-MLCL(0:0/16:0/16:0/16:0); 1-palmitoylglycerol 3-phosphate; 2-MLCL(16:0/16:0/16:0/0:0); CDP-DG(14:1(9Z)/14:1(9Z)); CDP-DG(16:1(11Z)/26:1(11Z)); CL(14:1(9Z)/14:1(9Z)/16:1(11Z)/26:1(11Z)); Coenzyme A; Cytidine monophosphate; Cytidine triphosphate; Glycerol 3-phosphate; Glycerone phosphate; Hydrogen Ion; NADP; NADPH; PA(14:1(9Z)/14:1(9Z)); PG(16:0/16:0); PGP(16:0/16:0); Palmityl-CoA; Phosphate; Pyrophosphate; Water

Reactions
1. Hydrogen Ion + Glycerone phosphate + NADPH => NADP + Glycerol 3-phosphate
2. (2E)-Hexadecenoyl-CoA + Glycerol 3-phosphate => Coenzyme A + 1-palmitoylglycerol 3-phosphate; enzyme: Glycerol-3-phosphate O-acyltransferase (GPT2, SCT1)
3. Palmityl-CoA + 1-palmitoylglycerol 3-phosphate => Coenzyme A + PA(14:1(9Z)/14:1(9Z)); enzyme: oleoyl-CoA: lysophosphatidate acyltransferase (LOA1, ALE1, TGL4, SLC1, TGL5)
4. Transport: PA(14:1(9Z)/14:1(9Z)) [Mitochondrial Outer Membrane] => PA(14:1(9Z)/14:1(9Z)) [Inner Membrane]; transporter: Ups1/Mdm35p heterodimer (UPS1, MDM35)
5. Transport: PA(14:1(9Z)/14:1(9Z)) [Endoplasmic Reticulum] => PA(14:1(9Z)/14:1(9Z)) [Mitochondrial Outer Membrane]; transporter: ERMES COMPLEX (MMM1, MDM12, MDM10, MDM34)
6. Cytidine triphosphate + Hydrogen Ion + PA(14:1(9Z)/14:1(9Z)) => CDP-DG(14:1(9Z)/14:1(9Z)) + Pyrophosphate; enzyme: Phosphatidate cytidylyltransferase (CDS1, TAM41); EC 2.7.7.41
7. CDP-DG(14:1(9Z)/14:1(9Z)) + Glycerol 3-phosphate => Cytidine monophosphate + PGP(16:0/16:0) + Hydrogen Ion; enzyme: CDP-diacylglycerol--glycerol-3-phosphate 3-phosphatidyltransferase (PGS1); EC 2.7.8.5
8. Water + PGP(16:0/16:0) => PG(16:0/16:0) + Phosphate; enzyme: Phosphatidylglycerophosphatase GEP4, mitochondrial (GEP4); EC 3.1.3.27
9. PG(16:0/16:0) + CDP-DG(16:1(11Z)/26:1(11Z)) => Cytidine monophosphate + CL(14:1(9Z)/14:1(9Z)/16:1(11Z)/26:1(11Z)) + Hydrogen Ion; enzyme: Cardiolipin synthase (CMP-forming) (CRD1); EC 2.7.8.41
10. CL(14:1(9Z)/14:1(9Z)/16:1(11Z)/26:1(11Z)) => CL(14:1(9Z)/14:1(9Z)/16:1(11Z)/26:1(11Z)) (the change is not specified)
11. CL(14:1(9Z)/14:1(9Z)/16:1(11Z)/26:1(11Z)) => 1-MLCL(0:0/16:0/16:0/16:0); enzyme: lipase Cldp1 (CENPK1137D_3078)
12. 1-MLCL(0:0/16:0/16:0/16:0) => 2-MLCL(16:0/16:0/16:0/0:0)
13. 2-MLCL(16:0/16:0/16:0/0:0) => 2-MLCL(16:0/16:0/16:0/0:0) (the change is not specified)
14. 2-MLCL(16:0/16:0/16:0/0:0) => CL(14:1(9Z)/14:1(9Z)/16:1(11Z)/26:1(11Z)); enzyme: transacylase Taz1p (CENPK1137D_1833)

References
PMID 8196651, PMID 7961476, PMID 15210723, PMID 7476212, PMID 8789261, PMID 9169874, PMID 11544256, PMID 8196765, PMID 24374639, PMID 7608137, PMID 1332308, PMID 8972579, PMID 8203164

Pathway: Cardiolipin Biosynthesis CL(14:1(9Z)/14:1(9Z)/16:1(11Z)/26:1(11Z)) (SMP0009764, PW010622)